One subsystem of Generated from BioCyc Pathway/Genome Database (SystemsBioinformatics/pub-data), a genome-scale metabolic model of Pseudomonas putida KT2440: 3 reactions and 8 genes.

- a [glycine-cleavage complex H protein] N6-dihydrolipoyl-L-lysine + NAD+ <-> a [glycine-cleavage complex H protein] N6-lipoyl-L-lysine + NADH + H+ in the CCO-CYTOSOL. RXN-8629 (EC 1.8.1.4), encoded by (PP_5366) or (PP_4404) or (PP_4187). BIOCYC: RXN-8629
- a [glycine-cleavage complex H protein] N6-lipoyl-L-lysine + glycine + H+ <-> a [glycine-cleavage complex H protein] N6-aminomethyldihydrolipoyl-L-lysine + CO2 in the CCO-CYTOSOL. P-protein (EC 1.4.4.2), encoded by (PP_0988) or (PP_5192). BIOCYC: GCVP-RXN
- a [glycine-cleavage complex H protein] N6-aminomethyldihydrolipoyl-L-lysine + a tetrahydrofolate <-> a [glycine-cleavage complex H protein] N6-dihydrolipoyl-L-lysine + a 5,10-methylenetetrahydrofolate + ammonium in the CCO-CYTOSOL. S-aminomethyldihydrolipoylprotein:(6S)-tetrahydrofolate aminomethyltransferase (ammonia-forming) (EC 2.1.2.10), encoded by (PP_1944) or (PP_0986) or (PP_5194). BIOCYC: GCVT-RXN

Subsystem: 1CMET2-PWY, PWY-2201, GLYCLEAV-PWY